Model Exported from COBRA Toolbox (beggi9/ElAA4): genome-scale metabolic model of an organism or community that the file does not name
File iBT511.xml in the GitHub repository beggi9/ElAA4.

The model has 530 reactions, 497 metabolites and 511 genes. Metabolites by compartment: cytoplasm 427, periplasm 42, extracellular 28.

Subsystems (reactions, genes):
- Cofactor and Prosthetic Group Biosynthesis: 97, 94
- Cell Envelope Biosynthesis: 54, 28
- Nucleotide Salvage Pathway: 38, 33
- Lipopolysaccharide Biosynthesis / Recycling: 30, 25
- Transport, Outer Membrane Porin: 27, 7
- Transport, Inner Membrane: 23, 25
- Exchange and demand reactions: 23, 0
- Purine and Pyrimidine Biosynthesis: 22, 20
- Inorganic Ion Transport and Metabolism: 20, 21
- Tyrosine, Tryptophan, and Phenylalanine Metabolism: 19, 19
- Arginine and Proline Metabolism: 16, 19
- Valine, Leucine, and Isoleucine Metabolism: 16, 14
- Threonine and Lysine Metabolism: 15, 20
- Oxidative Phosphorylation: 12, 46
- Glycolysis/Gluconeogenesis: 12, 20
- Unassigned: 11, 24
- Methionine Metabolism: 10, 12
- Histidine Metabolism: 10, 9
- Citric Acid Cycle: 8, 13
- Glycerophospholipid Metabolism: 8, 10
- Pentose Phosphate Pathway: 8, 10
- Glycine and Serine Metabolism: 7, 8
- Cysteine Metabolism: 7, 13
- Folate Metabolism: 6, 8
- Alternate Carbon Metabolism: 5, 8
- Membrane Lipid Metabolism: 5, 9
- Transport, Outer Membrane: 5, 4
- Alanine and Aspartate Metabolism: 4, 6
- Pyruvate Metabolism: 3, 5
- Glutamate Metabolism: 3, 4
- Murein Biosynthesis: 2, 9
- Anaplerotic Reactions: 2, 4
- Nitrogen Metabolism: 1, 1
- tRNA Charging: 1, 1

Biomass reaction Biomass: 70.4555 H2O [cytoplasm] + 75.7126 ATP [cytoplasm] + 0.000223333 Menaquinol 8 [cytoplasm] + 0.00183133 Nicotinamide adenine dinucleotide [cytoplasm] + 0.000223333 S-Adenosyl-L-methionine [cytoplasm] + 0.000223333 Ubiquinol-8 [cytoplasm] + 0.285551 L-Glutamate [cytoplasm] + 0.000223333 2-Demethylmenaquinol 8 [cytoplasm] + 0.0005762 Coenzyme A [cytoplasm] + 0.138712 L-Tyrosine [cytoplasm] + 0.000446667 Nicotinamide adenine dinucleotide phosphate [cytoplasm] + 0.297744 L-Serine [cytoplasm] + 0.215972 GTP [cytoplasm] + 0.268672 L-Aspartate [cytoplasm] + 0.0233578 Phosphatidylglycerol (dihexadecanoyl, n-C16:0) [periplasm] + 0.283099 L-Threonine [cytoplasm] + 0.211314 L-Lysine [cytoplasm] + 0.188824 L-Asparagine [cytoplasm] + 0.221276 L-Glutamine [cytoplasm] + 0.384705 Glycine [cytoplasm] + 0.00674427 Spermidine [cytoplasm] + 0.000223333 Flavin adenine dinucleotide oxidized [cytoplasm] + 0.142877 CTP [cytoplasm] + 0.000702799 Manganese [cytoplasm] + 0.125551 UTP [cytoplasm] + 0.0257843 DGTP [cytoplasm] + 0.000223333 10-Formyltetrahydrofolate [cytoplasm] + 0.000223333 5,6,7,8-Tetrahydrofolate [cytoplasm] + 0.0257307 DTTP [cytoplasm] + 0.0257843 DCTP [cytoplasm] + 0.00682518 Fe2+ [cytoplasm] + 0.000223333 Protoheme [cytoplasm] + 0.0257307 DATP [cytoplasm] + 0.504715 L-Alanine [cytoplasm] + 0.0134953 Two disacharide linked murein units, pentapeptide crosslinked tetrapeptide (A2pm->D-ala) (middle of chain) [periplasm] + 0.0332705 Putrescine [cytoplasm] + 0.00529084 Calcium [cytoplasm] + 5.53526e-05 Undecaprenyl diphosphate [cytoplasm] + 0.00529084 Chloride [cytoplasm] + 2.64542e-05 [2Fe-2S] iron-sulfur cluster [cytoplasm] + 0.000264542 [4Fe-4S] iron-sulfur cluster [cytoplasm] + 0.547813 L-Leucine [cytoplasm] + 0.00034655 Zinc [cytoplasm] + 0.0526251 L-Cysteine [cytoplasm] + 0.228133 L-Proline [cytoplasm] + 7.05445e-06 Molybdate [cytoplasm] + 2.55724e-05 Co2+ [cytoplasm] + 0.000223333 5,10-Methylenetetrahydrofolate [cytoplasm] + 0.000720435 Copper [cytoplasm] + 0.000223333 Reduced glutathione [cytoplasm] + 0.197612 L-Phenylalanine [cytoplasm] + 0.288389 L-Arginine [cytoplasm] + 0.000223333 Thiamine diphosphate [cytoplasm] + 0.000223333 Pyridoxal 5'-phosphate [cytoplasm] + 0.2872 L-Isoleucine [cytoplasm] + 0.141178 L-Methionine [cytoplasm] + 0.157546 Glycogen [cytoplasm] + 0.000223333 Riboflavin [cytoplasm] + 0.0973266 Phosphatidylethanolamine (dihexadecanoyl, n-C16:0) [periplasm] + 0.00440903 Sulfate [cytoplasm] + 0.000223333 5-Methyltetrahydrofolate [cytoplasm] + 0.00793625 Iron (Fe3+) [cytoplasm] + 0.0793482 L-Tryptophan [cytoplasm] + 2e-06 Biotin [cytoplasm] + 0.00832876 Core oligosaccharide lipid A [cytoplasm] + 0.00648836 Cardiolipin (tetrahexadecanoyl, n-C16:0) [periplasm] + 0.00881806 Magnesium [cytoplasm] + 0.116311 L-Histidine [cytoplasm] + 0.000223333 Siroheme [cytoplasm] + 0.371278 L-Valine [cytoplasm] + 0.198406 Potassium [cytoplasm] => 75.55 H+ [cytoplasm] + 0.75 Diphosphate [cytoplasm] + 75.55 ADP [cytoplasm] + 75.5456 Phosphate [cytoplasm]